One subsystem of filtered-Reactions.tbl (DriesClose/Validation-PaRMMoSaHN), a genome-scale metabolic model of an organism or community that the file does not name: 39 reactions and 12 genes.

reaction | equation | compartment | EC | gene rule | PMID
2-phospho-D-glycerate hydro-lyase (phosphoenolpyruvate-forming) | 2-Phospho-D-glycerate ⇌ H2O + Phosphoenolpyruvate | cytosol | 4.2.1.11 | OCPOBL_03835 | -
ATP:pyruvate 2-O-phosphotransferase | H+ + ADP + Phosphoenolpyruvate → Pyruvate + ATP | cytosol | 2.7.1.40 | OCPOBL_28815 | -
ATP:pyruvate,water phosphotransferase | Pyruvate + H2O + ATP → 3 H+ + Phosphate + AMP + Phosphoenolpyruvate | cytosol | 2.7.9.2 | - | -
GTP:pyruvate 2-O-phosphotransferase | H+ + Phosphoenolpyruvate + GDP → Pyruvate + GTP | cytosol | 2.7.1.40 | OCPOBL_28815 | -
CTP:pyruvate 2-O-phosphotransferase | H+ + Phosphoenolpyruvate + CDP → Pyruvate + CTP | cytosol | 2.7.1.40 | OCPOBL_28815 | -
CTP:D-fructose-6-phosphate 1-phosphotransferase | CTP + D-fructose-6-phosphate → H+ + CDP + D-fructose-1,6-bisphosphate | cytosol | 2.7.1.11 | OCPOBL_20370 or OCPOBL_22900 | -
D-Fructose-1,6-bisphosphate 1-phosphohydrolase | H2O + D-fructose-1,6-bisphosphate → Phosphate + D-fructose-6-phosphate | cytosol | 3.1.3.11 | OCPOBL_10690 | -
ATP:D-fructose-6-phosphate 1-phosphotransferase | ATP + D-fructose-6-phosphate → H+ + ADP + D-fructose-1,6-bisphosphate | cytosol | 2.7.1.11 | OCPOBL_20370 or OCPOBL_22900 | -
D-fructose-1,6-bisphosphate D-glyceraldehyde-3-phosphate-lyase (glycerone-phosphate-forming) | D-fructose-1,6-bisphosphate ⇌ Glycerone-phosphate + Glyceraldehyde3-phosphate | cytosol | 4.1.2.13, 4.1.2.7 | OCPOBL_11125 | -
D-glyceraldehyde-3-phosphate aldose-ketose-isomerase | Glyceraldehyde3-phosphate ⇌ Glycerone-phosphate | cytosol | 5.3.1.1 | OCPOBL_03765 | -
Sedoheptulose 1,7-bisphosphate D-glyceraldehyde-3-phosphate-lyase | Sedoheptulose 1,7-bisphosphate ⇌ Glycerone-phosphate + D-Erythrose4-phosphate | cytosol | 4.1.2.13, 4.1.2.7 | OCPOBL_11125 | -
D-Fructose 1-phosphate D-glyceraldehyde-3-phosphate-lyase | D-fructose-1-phosphate ⇌ Glycerone-phosphate + D-Glyceraldehyde | cytosol | 4.1.2.13, 4.1.2.7 | OCPOBL_11125 | -
beta-D-fructose-1,6-bisphosphate D-glyceraldehyde-3-phosphate-lyase (glycerone-phosphate-forming) | 1,6-di-O-phosphonato-beta-D-fructofuranose ⇌ Glycerone-phosphate + Glyceraldehyde3-phosphate | cytosol | 4.1.2.13, 4.1.2.7 | OCPOBL_11125 | -
D-Glyceraldehyde-3-phosphate:NAD+ oxidoreductase(phosphorylating) | Phosphate + NAD + Glyceraldehyde3-phosphate ⇌ H+ + NADH + 1,3-Bisphospho-D-glycerate | cytosol | 1.2.1.12 | OCPOBL_03755 | -
ATP:3-phospho-D-glycerate 1-phosphotransferase | ATP + 3-Phosphoglycerate ⇌ ADP + 1,3-Bisphospho-D-glycerate | cytosol | 2.7.2.3 | OCPOBL_03760 | -
UTP:D-fructose-6-phosphate 1-phosphotransferase | UTP + D-fructose-6-phosphate → H+ + UDP + D-fructose-1,6-bisphosphate | cytosol | 2.7.1.11 | OCPOBL_20370 or OCPOBL_22900 | -
ITP:D-fructose-6-phosphate 1-phosphotransferase | ITP + D-fructose-6-phosphate → H+ + IDP + D-fructose-1,6-bisphosphate | cytosol | 2.7.1.11 | OCPOBL_20370 or OCPOBL_22900 | -
ITP:pyruvate 2-O-phosphotransferase | H+ + Phosphoenolpyruvate + IDP → Pyruvate + ITP | cytosol | 2.7.1.40 | OCPOBL_28815 | -
ITP:Sedoheptulose 7-phosphate 1-phosphotransferase | ITP + Sedoheptulose7-phosphate → H+ + IDP + Sedoheptulose 1,7-bisphosphate | cytosol | 2.7.1.11 | OCPOBL_20370 or OCPOBL_22900 | -
ITP:D-Tagatose 6-phosphate 1-phosphotransferase | ITP + D-Tagatose 6-phosphate → H+ + IDP + D-Tagatose 1,6-biphosphate | cytosol | 2.7.1.11 | OCPOBL_20370 or OCPOBL_22900 | -
ITP:D-fructose-6-phosphate 1-phosphotransferase | ITP + 6-O-phosphonato-beta-D-fructofuranose → H+ + IDP + 1,6-di-O-phosphonato-beta-D-fructofuranose | cytosol | 2.7.1.11 | OCPOBL_20370 or OCPOBL_22900 | -
beta-D-Fructose 1,6-bisphosphate 1-phosphohydrolase | H2O + 1,6-di-O-phosphonato-beta-D-fructofuranose → Phosphate + 6-O-phosphonato-beta-D-fructofuranose | cytosol | 3.1.3.11 | OCPOBL_10690 | -
CTP:D-fructose-6-phosphate 1-phosphotransferase | CTP + 6-O-phosphonato-beta-D-fructofuranose → H+ + CDP + 1,6-di-O-phosphonato-beta-D-fructofuranose | cytosol | 2.7.1.11 | OCPOBL_20370 or OCPOBL_22900 | -
Fructose-bisphosphatase | H2O + 1,6-di-O-phosphonato-beta-D-fructofuranose → Phosphate + D-fructose-6-phosphate | cytosol | 3.1.3.11 | OCPOBL_10690 | -
UTP:D-fructose-6-phosphate 1-phosphotransferase | UTP + 6-O-phosphonato-beta-D-fructofuranose → H+ + UDP + 1,6-di-O-phosphonato-beta-D-fructofuranose | cytosol | 2.7.1.11 | OCPOBL_20370 or OCPOBL_22900 | -
ATP:D-fructose-6-phosphate 1-phosphotransferase | ATP + 6-O-phosphonato-beta-D-fructofuranose → H+ + ADP + 1,6-di-O-phosphonato-beta-D-fructofuranose | cytosol | 2.7.1.11 | OCPOBL_20370 or OCPOBL_22900 | -
CTP:Sedoheptulose 7-phosphate 1-phosphotransferase | CTP + Sedoheptulose7-phosphate → H+ + CDP + Sedoheptulose 1,7-bisphosphate | cytosol | 2.7.1.11 | OCPOBL_20370 or OCPOBL_22900 | -
CTP:D-Tagatose 6-phosphate 1-phosphotransferase | CTP + D-Tagatose 6-phosphate → H+ + CDP + D-Tagatose 1,6-biphosphate | cytosol | 2.7.1.11 | OCPOBL_20370 or OCPOBL_22900 | -
UTP:pyruvate 2-O-phosphotransferase | H+ + UDP + Phosphoenolpyruvate → Pyruvate + UTP | cytosol | 2.7.1.40 | OCPOBL_28815 | -
UTP:Sedoheptulose 7-phosphate 1-phosphotransferase | UTP + Sedoheptulose7-phosphate → H+ + UDP + Sedoheptulose 1,7-bisphosphate | cytosol | 2.7.1.11 | OCPOBL_20370 or OCPOBL_22900 | -
UTP:D-Tagatose 6-phosphate 1-phosphotransferase | UTP + D-Tagatose 6-phosphate → H+ + UDP + D-Tagatose 1,6-biphosphate | cytosol | 2.7.1.11 | OCPOBL_20370 or OCPOBL_22900 | -
dATP:pyruvate 2-O-phosphotransferase | H+ + Phosphoenolpyruvate + dADP → Pyruvate + dATP | cytosol | 2.7.1.40 | OCPOBL_28815 | -
dGTP:pyruvate 2-O-phosphotransferase | H+ + Phosphoenolpyruvate + dGDP → Pyruvate + dGTP | cytosol | 2.7.1.40 | OCPOBL_28815 | -
NTP:pyruvate O2-phosphotransferase | H+ + Phosphoenolpyruvate + NDP → Pyruvate + NTP | cytosol | 2.7.1.40 | OCPOBL_28815 | -
2,3-bisphospho-D-glycerate 2-phosphohydrolase | H2O + DPG → 2 H+ + Phosphate + 3-Phosphoglycerate | cytosol | 5.4.2.11, 3.1.3.13 | OCPOBL_15555 | -
2-Phospho-D-glycerate 2,3-phosphomutase | 2-Phospho-D-glycerate ⇌ 3-Phosphoglycerate | cytosol | 5.4.2.12 | OCPOBL_03795 or OCPOBL_15555 | -
ATP:Sedoheptulose 7-phosphate 1-phosphotransferase | ATP + Sedoheptulose7-phosphate → H+ + ADP + Sedoheptulose 1,7-bisphosphate | cytosol | 2.7.1.11 | OCPOBL_20370 or OCPOBL_22900 | -
ATP:D-tagatose-6-phosphate 1-phosphotransferase | ATP + D-Tagatose 6-phosphate → H+ + ADP + D-Tagatose 1,6-biphosphate | cytosol | 2.7.1.11 | OCPOBL_17685 or OCPOBL_20370 or OCPOBL_22900 | -
3-Phospho-D-erythronate hydro-lyase | 3-Phospho-D-erythronate ⇌ H2O + Phosphoenol-4-deoxy-3-tetrulosonate | cytosol | 4.2.1.11 | OCPOBL_03835 | -

Genes: OCPOBL_28815, OCPOBL_03835, OCPOBL_20370, OCPOBL_22900, OCPOBL_10690, OCPOBL_03765, OCPOBL_03755, OCPOBL_11125, OCPOBL_03760, OCPOBL_15555, OCPOBL_03795, OCPOBL_17685

Subsystem: glycolysis II (from fructose 6-phosphate)